# Fatty acid metabolism - Mycobacteroides salmoniphilum
KEGG pathway msal01212
Organism: Mycobacteroides salmoniphilum (Prokaryotes > Bacteria > Actinomycetota > Mycobacteroides)
Projected from a reference pathway through KEGG orthologs, so not all of it need apply to this organism.
Class: Pathway map

## Fatty acid biosynthesis, elongation (module M00083, complete in this genome)
1) Acetyl-[acyl-carrier protein] + Malonyl-[acyl-carrier protein] => Acetoacetyl-[acp]. Acetyl-[acyl-carrier protein] + Malonyl-[acyl-carrier protein] <=> Acetoacetyl-[acp] + CO2 + Acyl-carrier protein (R04355, EC 2.3.1.-). Catalysed by fatty acid synthase, bacteria type: DSM43276_01368.
2) Acetoacetyl-[acp] => (3R)-3-Hydroxybutanoyl-[acyl-carrier protein]. (3R)-3-Hydroxybutanoyl-[acyl-carrier protein] + NADP+ <=> Acetoacetyl-[acp] + NADPH + H+ (R04533, EC 1.1.1.100, 2.3.1.-). Catalysed by 3-oxoacyl-[acyl-carrier protein] reductase: novJ (DSM43276_00516), bdcA (DSM43276_00693), fabG_3 (DSM43276_00786), fabG_5 (DSM43276_01076), fabG_8 (DSM43276_01413), fabG_11 (DSM43276_02545), fabG_14 (DSM43276_04305); fatty acid synthase, bacteria type: DSM43276_01368.
3) (3R)-3-Hydroxybutanoyl-[acyl-carrier protein] => But-2-enoyl-[acyl-carrier protein]. (3R)-3-Hydroxybutanoyl-[acyl-carrier protein] <=> But-2-enoyl-[acyl-carrier protein] + H2O (R04428, EC 2.3.1.-). Catalysed by fatty acid synthase, bacteria type: DSM43276_01368.
4) But-2-enoyl-[acyl-carrier protein] => Butyryl-[acp]. Butyryl-[acp] + NAD+ <=> But-2-enoyl-[acyl-carrier protein] + NADH + H+ (R04429, EC 1.3.1.9, 2.3.1.-). Catalysed by enoyl-[acyl-carrier protein] reductase II: DSM43276_03819; fatty acid synthase, bacteria type: DSM43276_01368.
5) Butyryl-[acp] + Malonyl-[acyl-carrier protein] => 3-Oxohexanoyl-[acp]. Butyryl-[acp] + Malonyl-[acyl-carrier protein] <=> 3-Oxohexanoyl-[acp] + CO2 + Acyl-carrier protein (R04952, EC 2.3.1.-). Catalysed by fatty acid synthase, bacteria type: DSM43276_01368.
6) 3-Oxohexanoyl-[acp] => (3R)-3-Hydroxyhexanoyl-[acyl-carrier protein]. (3R)-3-Hydroxyhexanoyl-[acyl-carrier protein] + NADP+ <=> 3-Oxohexanoyl-[acp] + NADPH + H+ (R04953, EC 1.1.1.100, 2.3.1.-). Catalysed by 3-oxoacyl-[acyl-carrier protein] reductase: novJ, bdcA, fabG_3, fabG_5, fabG_8, fabG_11, fabG_14; fatty acid synthase, bacteria type: DSM43276_01368.
7) (3R)-3-Hydroxyhexanoyl-[acyl-carrier protein] => trans-Hex-2-enoyl-[acp]. (3R)-3-Hydroxyhexanoyl-[acyl-carrier protein] <=> trans-Hex-2-enoyl-[acp] + H2O (R04954, EC 2.3.1.-). Catalysed by fatty acid synthase, bacteria type: DSM43276_01368.
8) trans-Hex-2-enoyl-[acp] => Hexanoyl-[acp]. Hexanoyl-[acp] + NAD+ <=> trans-Hex-2-enoyl-[acp] + NADH + H+ (R04955, EC 1.3.1.9, 2.3.1.-). Catalysed by enoyl-[acyl-carrier protein] reductase II: DSM43276_03819; fatty acid synthase, bacteria type: DSM43276_01368.
9) Hexanoyl-[acp] + Malonyl-[acyl-carrier protein] => 3-Oxooctanoyl-[acp]. Hexanoyl-[acp] + Malonyl-[acyl-carrier protein] <=> 3-Oxooctanoyl-[acp] + CO2 + Acyl-carrier protein (R04957, EC 2.3.1.-). Catalysed by fatty acid synthase, bacteria type: DSM43276_01368.
10) 3-Oxooctanoyl-[acp] => (3R)-3-Hydroxyoctanoyl-[acyl-carrier protein]. (3R)-3-Hydroxyoctanoyl-[acyl-carrier protein] + NADP+ <=> 3-Oxooctanoyl-[acp] + NADPH + H+ (R04536, EC 1.1.1.100, 2.3.1.-). Catalysed by 3-oxoacyl-[acyl-carrier protein] reductase: novJ, bdcA, fabG_3, fabG_5, fabG_8, fabG_11, fabG_14; fatty acid synthase, bacteria type: DSM43276_01368.
11) (3R)-3-Hydroxyoctanoyl-[acyl-carrier protein] => trans-Oct-2-enoyl-[acp]. (3R)-3-Hydroxyoctanoyl-[acyl-carrier protein] <=> trans-Oct-2-enoyl-[acp] + H2O (R04537, EC 2.3.1.-). Catalysed by fatty acid synthase, bacteria type: DSM43276_01368.
12) trans-Oct-2-enoyl-[acp] => Octanoyl-[acp]. Octanoyl-[acp] + NAD+ <=> trans-Oct-2-enoyl-[acp] + NADH + H+ (R04958, EC 1.3.1.9, 2.3.1.-). Catalysed by enoyl-[acyl-carrier protein] reductase II: DSM43276_03819; fatty acid synthase, bacteria type: DSM43276_01368.
13) Octanoyl-[acp] + Malonyl-[acyl-carrier protein] => 3-Oxodecanoyl-[acp]. Octanoyl-[acp] + Malonyl-[acyl-carrier protein] <=> 3-Oxodecanoyl-[acp] + CO2 + Acyl-carrier protein (R04960, EC 2.3.1.-). Catalysed by fatty acid synthase, bacteria type: DSM43276_01368.
14) 3-Oxodecanoyl-[acp] => (3R)-3-Hydroxydecanoyl-[acyl-carrier protein]. (3R)-3-Hydroxydecanoyl-[acyl-carrier protein] + NADP+ <=> 3-Oxodecanoyl-[acp] + NADPH (R04534, EC 1.1.1.100, 2.3.1.-). Catalysed by 3-oxoacyl-[acyl-carrier protein] reductase: novJ, bdcA, fabG_3, fabG_5, fabG_8, fabG_11, fabG_14; fatty acid synthase, bacteria type: DSM43276_01368.
15) (3R)-3-Hydroxydecanoyl-[acyl-carrier protein] => trans-Dec-2-enoyl-[acp]. (3R)-3-Hydroxydecanoyl-[acyl-carrier protein] <=> trans-Dec-2-enoyl-[acp] + H2O (R04535, EC 2.3.1.-). Catalysed by fatty acid synthase, bacteria type: DSM43276_01368.
16) trans-Dec-2-enoyl-[acp] => Decanoyl-[acp]. Decanoyl-[acp] + NAD+ <=> trans-Dec-2-enoyl-[acp] + NADH + H+ (R04961, EC 1.3.1.9, 2.3.1.-). Catalysed by enoyl-[acyl-carrier protein] reductase II: DSM43276_03819; fatty acid synthase, bacteria type: DSM43276_01368.
17) Decanoyl-[acp] + Malonyl-[acyl-carrier protein] => 3-Oxododecanoyl-[acp]. Decanoyl-[acp] + Malonyl-[acyl-carrier protein] <=> 3-Oxododecanoyl-[acp] + CO2 + Acyl-carrier protein (R04963, EC 2.3.1.-). Catalysed by fatty acid synthase, bacteria type: DSM43276_01368.
18) 3-Oxododecanoyl-[acp] => (3R)-3-Hydroxydodecanoyl-[acyl-carrier protein]. (3R)-3-Hydroxydodecanoyl-[acyl-carrier protein] + NADP+ <=> 3-Oxododecanoyl-[acp] + NADPH + H+ (R04964, EC 1.1.1.100, 2.3.1.-). Catalysed by 3-oxoacyl-[acyl-carrier protein] reductase: novJ, bdcA, fabG_3, fabG_5, fabG_8, fabG_11, fabG_14; fatty acid synthase, bacteria type: DSM43276_01368.
19) (3R)-3-Hydroxydodecanoyl-[acyl-carrier protein] => trans-Dodec-2-enoyl-[acp]. (3R)-3-Hydroxydodecanoyl-[acyl-carrier protein] <=> trans-Dodec-2-enoyl-[acp] + H2O (R04965, EC 2.3.1.-). Catalysed by fatty acid synthase, bacteria type: DSM43276_01368.
20) trans-Dodec-2-enoyl-[acp] => Dodecanoyl-[acyl-carrier protein]. Dodecanoyl-[acyl-carrier protein] + NAD+ <=> trans-Dodec-2-enoyl-[acp] + NADH + H+ (R04724, EC 1.3.1.9, 2.3.1.-). Catalysed by enoyl-[acyl-carrier protein] reductase II: DSM43276_03819; fatty acid synthase, bacteria type: DSM43276_01368.
21) Dodecanoyl-[acyl-carrier protein] + Malonyl-[acyl-carrier protein] => 3-Oxotetradecanoyl-[acp]. Dodecanoyl-[acyl-carrier protein] + Malonyl-[acyl-carrier protein] <=> 3-Oxotetradecanoyl-[acp] + CO2 + Acyl-carrier protein (R04726, EC 2.3.1.-). Catalysed by fatty acid synthase, bacteria type: DSM43276_01368.
22) 3-Oxotetradecanoyl-[acp] => (3R)-3-Hydroxytetradecanoyl-[acyl-carrier protein]. (3R)-3-Hydroxytetradecanoyl-[acyl-carrier protein] + NADP+ <=> 3-Oxotetradecanoyl-[acp] + NADPH + H+ (R04566, EC 1.1.1.100, 2.3.1.-). Catalysed by 3-oxoacyl-[acyl-carrier protein] reductase: novJ, bdcA, fabG_3, fabG_5, fabG_8, fabG_11, fabG_14; fatty acid synthase, bacteria type: DSM43276_01368.
23) (3R)-3-Hydroxytetradecanoyl-[acyl-carrier protein] => trans-Tetradec-2-enoyl-[acp]. (3R)-3-Hydroxytetradecanoyl-[acyl-carrier protein] <=> trans-Tetradec-2-enoyl-[acp] + H2O (R04568, EC 2.3.1.-). Catalysed by fatty acid synthase, bacteria type: DSM43276_01368.
24) trans-Tetradec-2-enoyl-[acp] => Tetradecanoyl-[acp]. Tetradecanoyl-[acp] + NAD+ <=> trans-Tetradec-2-enoyl-[acp] + NADH + H+ (R04966, EC 1.3.1.9, 2.3.1.-). Catalysed by enoyl-[acyl-carrier protein] reductase II: DSM43276_03819; fatty acid synthase, bacteria type: DSM43276_01368.
25) Tetradecanoyl-[acp] + Malonyl-[acyl-carrier protein] => 3-Oxohexadecanoyl-[acp]. Tetradecanoyl-[acp] + Malonyl-[acyl-carrier protein] <=> 3-Oxohexadecanoyl-[acp] + CO2 + Acyl-carrier protein (R04968, EC 2.3.1.-). Catalysed by fatty acid synthase, bacteria type: DSM43276_01368.
26) 3-Oxohexadecanoyl-[acp] => (3R)-3-Hydroxypalmitoyl-[acyl-carrier protein]. (3R)-3-Hydroxypalmitoyl-[acyl-carrier protein] + NADP+ <=> 3-Oxohexadecanoyl-[acp] + NADPH + H+ (R04543, EC 1.1.1.100, 2.3.1.-). Catalysed by 3-oxoacyl-[acyl-carrier protein] reductase: novJ, bdcA, fabG_3, fabG_5, fabG_8, fabG_11, fabG_14; fatty acid synthase, bacteria type: DSM43276_01368.
27) (3R)-3-Hydroxypalmitoyl-[acyl-carrier protein] => trans-Hexadec-2-enoyl-[acp]. (3R)-3-Hydroxypalmitoyl-[acyl-carrier protein] <=> trans-Hexadec-2-enoyl-[acp] + H2O (R04544, EC 2.3.1.-). Catalysed by fatty acid synthase, bacteria type: DSM43276_01368.
28) trans-Hexadec-2-enoyl-[acp] => Hexadecanoyl-[acp]. Hexadecanoyl-[acp] + NAD+ <=> trans-Hexadec-2-enoyl-[acp] + NADH + H+ (R04969, EC 1.3.1.9, 2.3.1.-). Catalysed by enoyl-[acyl-carrier protein] reductase II: DSM43276_03819; fatty acid synthase, bacteria type: DSM43276_01368.

## beta-Oxidation (module M00087, complete in this genome)
1) Palmitoyl-CoA => trans-Hexadec-2-enoyl-CoA. Palmitoyl-CoA + FAD <=> trans-Hexadec-2-enoyl-CoA + FADH2 (R01279, EC 1.3.3.6, 1.3.8.7, 1.3.8.8). Catalysed by acyl-CoA oxidase: acrC_6 (DSM43276_03385); acyl-CoA dehydrogenase: acrC_1 (DSM43276_00208), mmgC_1 (DSM43276_00278), mmgC_3 (DSM43276_00946), mmgC_4 (DSM43276_01623), DSM43276_03303, acdA_8 (DSM43276_03310), mmgC_7 (DSM43276_03430), bbsG_2 (DSM43276_04642); long-chain-acyl-CoA dehydrogenase: mmgC_6 (DSM43276_02821).
2) trans-Hexadec-2-enoyl-CoA <=> (S)-3-Hydroxyhexadecanoyl-CoA. (S)-3-Hydroxyhexadecanoyl-CoA <=> trans-Hexadec-2-enoyl-CoA + H2O (R04738, EC 4.2.1.17). Catalysed by enoyl-CoA hydratase: echA8_3 (DSM43276_01053), echA8_4 (DSM43276_02438), DSM43276_03173; 3-hydroxyacyl-CoA dehydrogenase / enoyl-CoA hydratase / 3-hydroxybutyryl-CoA epimerase: fadJ (DSM43276_00715).
3) (S)-3-Hydroxyhexadecanoyl-CoA <=> 3-Oxopalmitoyl-CoA. (S)-3-Hydroxyhexadecanoyl-CoA + NAD+ <=> 3-Oxopalmitoyl-CoA + NADH + H+ (R04737, EC 1.1.1.35). Catalysed by 3-hydroxyacyl-CoA dehydrogenase / enoyl-CoA hydratase / 3-hydroxybutyryl-CoA epimerase: fadJ.
4) 3-Oxopalmitoyl-CoA <=> Tetradecanoyl-CoA + Acetyl-CoA. Tetradecanoyl-CoA + Acetyl-CoA <=> CoA + 3-Oxopalmitoyl-CoA (R03991, EC 2.3.1.16). Catalysed by acetyl-CoA acyltransferase: pcaF_2 (DSM43276_00518), fadA_1 (DSM43276_00530), pcaF_1 (DSM43276_00330), fadI_1 (DSM43276_00844), paaJ (DSM43276_01624), fadA_4 (DSM43276_03276).
5) Tetradecanoyl-CoA => trans-Tetradec-2-enoyl-CoA. Tetradecanoyl-CoA + FAD <=> trans-Tetradec-2-enoyl-CoA + FADH2 (R03990, EC 1.3.3.6, 1.3.8.7, 1.3.8.8). Catalysed by acyl-CoA oxidase: acrC_6; acyl-CoA dehydrogenase: acrC_1, mmgC_1, mmgC_3, mmgC_4, DSM43276_03303, acdA_8, mmgC_7, bbsG_2; long-chain-acyl-CoA dehydrogenase: mmgC_6.
6) trans-Tetradec-2-enoyl-CoA <=> (S)-3-Hydroxytetradecanoyl-CoA. (S)-3-Hydroxytetradecanoyl-CoA <=> trans-Tetradec-2-enoyl-CoA + H2O (R04740, EC 4.2.1.17). Catalysed by enoyl-CoA hydratase: echA8_3, echA8_4, DSM43276_03173; 3-hydroxyacyl-CoA dehydrogenase / enoyl-CoA hydratase / 3-hydroxybutyryl-CoA epimerase: fadJ.
7) (S)-3-Hydroxytetradecanoyl-CoA <=> 3-Oxotetradecanoyl-CoA. (S)-3-Hydroxytetradecanoyl-CoA + NAD+ <=> 3-Oxotetradecanoyl-CoA + NADH (R04739, EC 1.1.1.35). Catalysed by 3-hydroxyacyl-CoA dehydrogenase / enoyl-CoA hydratase / 3-hydroxybutyryl-CoA epimerase: fadJ.
8) 3-Oxotetradecanoyl-CoA <=> Lauroyl-CoA + Acetyl-CoA. Lauroyl-CoA + Acetyl-CoA <=> CoA + 3-Oxotetradecanoyl-CoA (R03858, EC 2.3.1.16). Catalysed by acetyl-CoA acyltransferase: pcaF_2, fadA_1, pcaF_1, fadI_1, paaJ, fadA_4.
9) Lauroyl-CoA => 2-trans-Dodecenoyl-CoA. Lauroyl-CoA + FAD <=> 2-trans-Dodecenoyl-CoA + FADH2 (R03857, EC 1.3.3.6, 1.3.8.7, 1.3.8.8). Catalysed by acyl-CoA oxidase: acrC_6; acyl-CoA dehydrogenase: acrC_1, mmgC_1, mmgC_3, mmgC_4, DSM43276_03303, acdA_8, mmgC_7, bbsG_2; long-chain-acyl-CoA dehydrogenase: mmgC_6.
10) 2-trans-Dodecenoyl-CoA <=> (S)-3-Hydroxydodecanoyl-CoA. (S)-3-Hydroxydodecanoyl-CoA <=> 2-trans-Dodecenoyl-CoA + H2O (R04170, EC 4.2.1.17). Catalysed by enoyl-CoA hydratase: echA8_3, echA8_4, DSM43276_03173; 3-hydroxyacyl-CoA dehydrogenase / enoyl-CoA hydratase / 3-hydroxybutyryl-CoA epimerase: fadJ.
11) (S)-3-Hydroxydodecanoyl-CoA <=> 3-Oxododecanoyl-CoA. (S)-3-Hydroxydodecanoyl-CoA + NAD+ <=> 3-Oxododecanoyl-CoA + NADH + H+ (R04741, EC 1.1.1.35). Catalysed by 3-hydroxyacyl-CoA dehydrogenase / enoyl-CoA hydratase / 3-hydroxybutyryl-CoA epimerase: fadJ.
12) 3-Oxododecanoyl-CoA <=> Decanoyl-CoA + Acetyl-CoA. Decanoyl-CoA + Acetyl-CoA <=> CoA + 3-Oxododecanoyl-CoA (R04742, EC 2.3.1.16). Catalysed by acetyl-CoA acyltransferase: pcaF_2, fadA_1, pcaF_1, fadI_1, paaJ, fadA_4.
13) Decanoyl-CoA => trans-Dec-2-enoyl-CoA. Decanoyl-CoA + FAD <=> trans-Dec-2-enoyl-CoA + FADH2 (R04754, EC 1.3.3.6, 1.3.8.7, 1.3.8.8). Catalysed by acyl-CoA oxidase: acrC_6; acyl-CoA dehydrogenase: acrC_1, mmgC_1, mmgC_3, mmgC_4, DSM43276_03303, acdA_8, mmgC_7, bbsG_2; long-chain-acyl-CoA dehydrogenase: mmgC_6.
14) trans-Dec-2-enoyl-CoA <=> (S)-Hydroxydecanoyl-CoA. (S)-Hydroxydecanoyl-CoA <=> trans-Dec-2-enoyl-CoA + H2O (R04744, EC 4.2.1.17). Catalysed by enoyl-CoA hydratase: echA8_3, echA8_4, DSM43276_03173; 3-hydroxyacyl-CoA dehydrogenase / enoyl-CoA hydratase / 3-hydroxybutyryl-CoA epimerase: fadJ.
15) (S)-Hydroxydecanoyl-CoA <=> 3-Oxodecanoyl-CoA. Reaction R04743. No gene is listed for this step.
16) 3-Oxodecanoyl-CoA <=> Octanoyl-CoA + Acetyl-CoA. Octanoyl-CoA + Acetyl-CoA <=> CoA + 3-Oxodecanoyl-CoA (R03778, EC 2.3.1.16). Catalysed by acetyl-CoA acyltransferase: pcaF_2, fadA_1, pcaF_1, fadI_1, paaJ, fadA_4.
17) Octanoyl-CoA => trans-Oct-2-enoyl-CoA. Octanoyl-CoA + FAD <=> trans-Oct-2-enoyl-CoA + FADH2 (R03777, EC 1.3.3.6, 1.3.8.7, 1.3.8.8). Catalysed by acyl-CoA oxidase: acrC_6; acyl-CoA dehydrogenase: acrC_1, mmgC_1, mmgC_3, mmgC_4, DSM43276_03303, acdA_8, mmgC_7, bbsG_2; long-chain-acyl-CoA dehydrogenase: mmgC_6.
18) trans-Oct-2-enoyl-CoA <=> (S)-3-Hydroxyoctanoyl-CoA. (S)-3-Hydroxyoctanoyl-CoA <=> trans-Oct-2-enoyl-CoA + H2O (R04746, EC 4.2.1.17). Catalysed by enoyl-CoA hydratase: echA8_3, echA8_4, DSM43276_03173; 3-hydroxyacyl-CoA dehydrogenase / enoyl-CoA hydratase / 3-hydroxybutyryl-CoA epimerase: fadJ.
19) (S)-3-Hydroxyoctanoyl-CoA <=> 3-Oxooctanoyl-CoA. (S)-3-Hydroxyoctanoyl-CoA + NAD+ <=> 3-Oxooctanoyl-CoA + NADH + H+ (R04745, EC 1.1.1.35). Catalysed by 3-hydroxyacyl-CoA dehydrogenase / enoyl-CoA hydratase / 3-hydroxybutyryl-CoA epimerase: fadJ.
20) 3-Oxooctanoyl-CoA <=> Hexanoyl-CoA + Acetyl-CoA. Hexanoyl-CoA + Acetyl-CoA <=> CoA + 3-Oxooctanoyl-CoA (R04747, EC 2.3.1.16). Catalysed by acetyl-CoA acyltransferase: pcaF_2, fadA_1, pcaF_1, fadI_1, paaJ, fadA_4.
21) Hexanoyl-CoA => trans-Hex-2-enoyl-CoA. Hexanoyl-CoA + FAD <=> trans-Hex-2-enoyl-CoA + FADH2 (R04751, EC 1.3.3.6, 1.3.8.7, 1.3.8.8). Catalysed by acyl-CoA oxidase: acrC_6; acyl-CoA dehydrogenase: acrC_1, mmgC_1, mmgC_3, mmgC_4, DSM43276_03303, acdA_8, mmgC_7, bbsG_2; long-chain-acyl-CoA dehydrogenase: mmgC_6.
22) trans-Hex-2-enoyl-CoA <=> (S)-Hydroxyhexanoyl-CoA. (S)-Hydroxyhexanoyl-CoA <=> trans-Hex-2-enoyl-CoA + H2O (R04749, EC 4.2.1.17). Catalysed by enoyl-CoA hydratase: echA8_3, echA8_4, DSM43276_03173; 3-hydroxyacyl-CoA dehydrogenase / enoyl-CoA hydratase / 3-hydroxybutyryl-CoA epimerase: fadJ.
23) (S)-Hydroxyhexanoyl-CoA <=> 3-Oxohexanoyl-CoA. (S)-Hydroxyhexanoyl-CoA + NAD+ <=> 3-Oxohexanoyl-CoA + NADH + H+ (R04748, EC 1.1.1.35). Catalysed by 3-hydroxyacyl-CoA dehydrogenase / enoyl-CoA hydratase / 3-hydroxybutyryl-CoA epimerase: fadJ.
24) 3-Oxohexanoyl-CoA <=> Butanoyl-CoA + Acetyl-CoA. Acetyl-CoA + Butanoyl-CoA <=> CoA + 3-Oxohexanoyl-CoA (R01177, EC 2.3.1.16, 2.3.1.9). Catalysed by acetyl-CoA C-acetyltransferase: pcaF_2, fadA_1, DSM43276_00700, fadA_2 (DSM43276_00714), fadA_3 (DSM43276_01060), DSM43276_01326, DSM43276_03620, DSM43276_04009, fadI_2 (DSM43276_04304); acetyl-CoA acyltransferase: pcaF_2, fadA_1, pcaF_1, fadI_1, paaJ, fadA_4.
25) Butanoyl-CoA <=> Crotonoyl-CoA. Butanoyl-CoA + FAD <=> FADH2 + Crotonoyl-CoA (R01175, EC 1.3.3.6, 1.3.8.7). Catalysed by acyl-CoA oxidase: acrC_6; acyl-CoA dehydrogenase: acrC_1, mmgC_1, mmgC_3, mmgC_4, DSM43276_03303, acdA_8, mmgC_7, bbsG_2.
26) Crotonoyl-CoA <=> (S)-3-Hydroxybutanoyl-CoA. (S)-3-Hydroxybutanoyl-CoA <=> Crotonoyl-CoA + H2O (R03026, EC 4.2.1.17). Catalysed by enoyl-CoA hydratase: echA8_3, echA8_4, DSM43276_03173; 3-hydroxyacyl-CoA dehydrogenase / enoyl-CoA hydratase / 3-hydroxybutyryl-CoA epimerase: fadJ.
27) (S)-3-Hydroxybutanoyl-CoA <=> Acetoacetyl-CoA. (S)-3-Hydroxybutanoyl-CoA + NAD+ <=> Acetoacetyl-CoA + NADH + H+ (R01975, EC 1.1.1.35). Catalysed by 3-hydroxyacyl-CoA dehydrogenase / enoyl-CoA hydratase / 3-hydroxybutyryl-CoA epimerase: fadJ.
28) Acetoacetyl-CoA <=> Acetyl-CoA. 2 Acetyl-CoA <=> CoA + Acetoacetyl-CoA (R00238, EC 2.3.1.16, 2.3.1.9). Catalysed by acetyl-CoA C-acetyltransferase: pcaF_2, fadA_1, DSM43276_00700, fadA_2, fadA_3, DSM43276_01326, DSM43276_03620, DSM43276_04009, fadI_2; acetyl-CoA acyltransferase: pcaF_2, fadA_1, pcaF_1, fadI_1, paaJ, fadA_4.

## Fatty acid biosynthesis, initiation (module M00082, complete in this genome)
1) Acetyl-CoA => Malonyl-CoA. ATP + Acetyl-CoA + HCO3- <=> ADP + Orthophosphate + Malonyl-CoA (R00742, EC 6.4.1.2). Catalysed by acetyl-CoA carboxylase biotin carboxyl carrier protein: DSM43276_03366; acetyl-CoA/propionyl-CoA/long-chain acyl-CoA carboxylase, biotin carboxylase, biotin carboxyl carrier protein: accC (DSM43276_03438); acetyl-CoA/propionyl-CoA carboxylase carboxyl transferase subunit: accD6_1 (DSM43276_01632), accD6_2 (DSM43276_02531).
2) Malonyl-CoA => Malonyl-[acyl-carrier protein]. Malonyl-CoA + Acyl-carrier protein <=> CoA + Malonyl-[acyl-carrier protein] (R01626, EC 2.3.1.39, 2.3.1.-). Catalysed by [acyl-carrier-protein] S-malonyltransferase: fabD_1 (DSM43276_01635), fabD_2 (DSM43276_02533); fatty acid synthase, bacteria type: DSM43276_01368.
3) From the substrate of step 1: Acetyl-CoA => Acetyl-[acyl-carrier protein]. Acetyl-CoA + Acyl-carrier protein <=> CoA + Acetyl-[acyl-carrier protein] (R01624, EC 2.3.1.-). Catalysed by fatty acid synthase, bacteria type: DSM43276_01368.
4) Acetyl-[acyl-carrier protein] + Malonyl-[acyl-carrier protein] => Acetoacetyl-[acp]. Reaction R04355 (DSM43276_01368), as in step 1 of module M00083.
- Alternative to steps 3-4: Acetyl-CoA + Malonyl-[acyl-carrier protein] => Acetoacetyl-[acp]. Acetyl-CoA + Malonyl-[acyl-carrier protein] <=> Acetoacetyl-[acp] + CoA + CO2 (R10707, EC 2.3.1.180). Catalysed by 3-oxoacyl-[acyl-carrier-protein] synthase III: fabH_2 (DSM43276_01882).

## Further reactions
- (6Z,9Z,12Z,15Z,18Z,21Z)-Tetracosahexaenoyl-CoA => (2E,6Z,9Z,12Z,15Z,18Z,21Z)-Tetracosaheptaenoyl-CoA. (6Z,9Z,12Z,15Z,18Z,21Z)-Tetracosahexaenoyl-CoA + Oxygen <=> (2E,6Z,9Z,12Z,15Z,18Z,21Z)-Tetracosaheptaenoyl-CoA + Hydrogen peroxide (R07934, EC 1.3.3.6). Catalysed by acyl-CoA oxidase: acrC_6.
- (6Z,9Z,12Z,15Z,18Z)-Tetracosapentaenoyl-CoA => (2E,6Z,9Z,12Z,15Z,18Z)-Tetracosahexaenoyl-CoA. (6Z,9Z,12Z,15Z,18Z)-Tetracosapentaenoyl-CoA + Oxygen <=> (2E,6Z,9Z,12Z,15Z,18Z)-Tetracosahexaenoyl-CoA + Hydrogen peroxide (R07950, EC 1.3.3.6). Catalysed by acyl-CoA oxidase: acrC_6.
- Hexadecanoic acid => Palmitoyl-CoA. ATP + Hexadecanoic acid + CoA <=> AMP + Palmitoyl-CoA + Diphosphate (R01280, EC 6.2.1.3). Catalysed by long-chain-fatty-acid---CoA ligase: DSM43276_01771.
- Hexadecanoyl-[acp] => 3-Oxostearoyl-[acp]. Hexadecanoyl-[acp] + Malonyl-[acyl-carrier protein] <=> 3-Oxostearoyl-[acp] + Acyl-carrier protein + CO2 (R07762, EC 2.3.1.-). Catalysed by fatty acid synthase, bacteria type: DSM43276_01368.
- 3-Oxostearoyl-[acp] => (3R)-3-Hydroxyoctadecanoyl-[acyl-carrier protein]. 3-Oxostearoyl-[acp] + NADPH + H+ <=> (3R)-3-Hydroxyoctadecanoyl-[acyl-carrier protein] + NADP+ (R07763, EC 1.1.1.100, 2.3.1.-). Catalysed by 3-oxoacyl-[acyl-carrier protein] reductase: novJ, bdcA, fabG_3, fabG_5, fabG_8, fabG_11, fabG_14; fatty acid synthase, bacteria type: DSM43276_01368.
- (3R)-3-Hydroxyoctadecanoyl-[acyl-carrier protein] => (2E)-Octadecenoyl-[acp]. (3R)-3-Hydroxyoctadecanoyl-[acyl-carrier protein] <=> (2E)-Octadecenoyl-[acp] + H2O (R07764, EC 2.3.1.-). Catalysed by fatty acid synthase, bacteria type: DSM43276_01368.
- (2E)-Octadecenoyl-[acp] => Octadecanoyl-[acyl-carrier protein]. (2E)-Octadecenoyl-[acp] + NADH + H+ <=> Octadecanoyl-[acyl-carrier protein] + NAD+ (R07765, EC 1.3.1.9, 2.3.1.-). Catalysed by enoyl-[acyl-carrier protein] reductase II: DSM43276_03819; fatty acid synthase, bacteria type: DSM43276_01368.
- Links Octadecanoyl-[acyl-carrier protein] and Oleoyl-[acyl-carrier protein]. Octadecanoyl-[acyl-carrier protein] + 2 Reduced ferredoxin + Oxygen + 2 H+ <=> Oleoyl-[acyl-carrier protein] + 2 Oxidized ferredoxin + 2 H2O (R03370, EC 1.14.19.2). Catalysed by acyl-[acyl-carrier protein] desaturase: desA1_1 (DSM43276_00673), desA1_2 (DSM43276_01869), desA1_3 (DSM43276_02252), desA1_4 (DSM43276_03143), desA1_5 (DSM43276_04258); acyl-[acyl-carrier protein] desaturase: desA2 (DSM43276_01099).
- Hexadecanoyl-[acp] => Palmitoyl-CoA. Hexadecanoyl-[acp] + CoA <=> Palmitoyl-CoA + Acyl-carrier protein (R10700, EC 2.3.1.-). Catalysed by fatty acid synthase, bacteria type: DSM43276_01368.
- Links Stearoyl-CoA and Oleoyl-CoA. Stearoyl-CoA + NADPH + H+ + Oxygen <=> Oleoyl-CoA + NADP+ + 2 H2O (R12048, EC 1.14.19.-). Catalysed by NADPH-dependent stearoyl-CoA 9-desaturase: desA3_1 (DSM43276_00480), desA3_2 (DSM43276_00834), desA3_3 (DSM43276_01449), desA3_4 (DSM43276_01862), desA3_5 (DSM43276_03373); stearoyl-CoA 9-desaturase NADPH oxidoreductase: DSM43276_00479, DSM43276_01450, DSM43276_03374.

## Modules complete in this genome
- beta-Oxidation, acyl-CoA synthesis (M00086)
- Fatty acid biosynthesis, initiation (M00082)
- Fatty acid biosynthesis, elongation (M00083)
- beta-Oxidation (M00087)
